Glycerophospholipid metabolism in Staphylococcus aureus M0045 (part 1 of 2)
Subsystem of AGORA2 Staphylococcus aureus M0045, a genome-scale metabolic model of Staphylococcus aureus M0045, version 2.01. It holds 157 reactions and 22 genes.

1. anteisoheptadecanoyl-UDP-glucosyltransferase (monoglucosyl)
   1,2-Dianteisoheptadecanoyl-sn-glycerol + UDPglucose <=> H+ + Monoglucosyl-1,2 dianteisoheptadecanoylglycerol + UDP  (cytosol)
   Genes: SWI_RS14270
   MetaNetX MNXR80529

2. anteisoheptadecanoyl-UDP-glucosyltransferase (diglucosyl)
   Monoglucosyl-1,2 dianteisoheptadecanoylglycerol + UDPglucose <=> Diglucosyl-1,2 dianteisoheptadecanoylglycerol + H+ + UDP  (cytosol)
   Genes: SWI_RS14270
   MetaNetX MNXR80520

3. 14-methyl-hexa-decanoyl-ACP[acyl-carrier-protein] transferase, EC 2.3.1.180
   14-methyl-hexa-decanoyl-ACP + CoA <=> acyl carrier protein + fa12coa,Anteiso-C17:0 CoA Anteisoheptadecanoyl-CoA  (cytosol)
   Genes: SWI_RS15535
   MetaNetX MNXR53361

4. 2-methylbutanoyl-CoA[acyl-carrier-protein] transferase, EC 2.3.1.180
   2-methylbutanoyl-CoA(4-) + acyl carrier protein <=> 2-methylbutanoyl-ACP,2-methylbutyryl-ACP + CoA  (cytosol)
   Genes: SWI_RS15535
   MetaNetX MNXR53357

5. 12-methyl-tetra-decanoyl-ACP[acyl-carrier-protein] transferase, EC 2.3.1.180
   12-methyl-tetra-decanoyl-ACP + CoA <=> acyl carrier protein + fa4coa,Anteiso-C15:0 CoA Anteisopentadecanoyl-CoA  (cytosol)
   Genes: SWI_RS15535
   MetaNetX MNXR53360

6. 2-methylpropionyl-CoA[acyl-carrier-protein] transferase, EC 2.3.1.180
   acyl carrier protein + isobutyryl-CoA(4-) <=> 2-methylpropionyl-ACP,isobutyryl-ACP + CoA  (cytosol)
   Genes: SWI_RS15535
   MetaNetX MNXR53359

7. 14-methyl-pentadecanoyl-ACP[acyl-carrier-protein] transferase, EC 2.3.1.180
   14-methyl-pentadecanoyl-ACP + CoA <=> acyl carrier protein + fa6coa,Iso-C16:0 CoA Isohexadecanoyl-CoA  (cytosol)
   Genes: SWI_RS15535
   MetaNetX MNXR53365

8. 15-methyl-hexa-decanoyl-ACP[acyl-carrier-protein] transferase, EC 2.3.1.180
   15-methyl-hexa-decanoyl-ACP + CoA <=> acyl carrier protein + fa11coa, Iso-C17:0 CoA Isoheptadecanoyl-CoA  (cytosol)
   Genes: SWI_RS15535
   MetaNetX MNXR53363

9. 13-methyl-tetra-decanoyl-ACP[acyl-carrier-protein] transferase, EC 2.3.1.180
   13-methyl-tetra-decanoyl-ACP + CoA <=> acyl carrier protein + fa3coa,Iso-C15:0 CoA Isopentadecanoyl-CoA  (cytosol)
   Genes: SWI_RS15535
   MetaNetX MNXR53362

10. 12-methyl-tridecanoyl-ACP[acyl-carrier-protein] transferase, EC 2.3.1.180
   12-methyl-tridecanoyl-ACP + CoA <=> acyl carrier protein + fa1coa,Iso-C14:0 CoA Isotetradecanoyl-CoA  (cytosol)
   Genes: SWI_RS15535
   MetaNetX MNXR53364

11. 3-methylbutanoyl-CoA[acyl-carrier-protein] transferase, EC 2.3.1.180
   acyl carrier protein + Isovaleryl-CoA <=> 3-methylbutanoyl-ACP,isovaleryl-ACP + CoA  (cytosol)
   Genes: SWI_RS15535
   MetaNetX MNXR53358

12. hexadecanoyl-ACP[acyl-carrier-protein] transferase, EC 2.3.1.180
   CoA + Palmitoyl-ACP (n-C16:0ACP) <=> acyl carrier protein + Palmitoyl-CoA (n-C16:0CoA)  (cytosol)
   Genes: SWI_RS15535
   MetaNetX MNXR78083

13. stearyl-ACP[acyl-carrier-protein] transferase, EC 2.3.1.180
   CoA + Octadecanoyl-ACP (n-C18:0ACP) <=> acyl carrier protein + Stearoyl-CoA (n-C18:0CoA)  (cytosol)
   Genes: SWI_RS15535
   MetaNetX MNXR53368

14. tetradecanoyl-ACP[acyl-carrier-protein] transferase, EC 2.3.1.180
   CoA + Myristoyl-ACP (n-C14:0ACP) <=> acyl carrier protein + Tetradecanoyl-CoA (n-C14:0CoA)  (cytosol)
   Genes: SWI_RS15535
   MetaNetX MNXR53366

15. myristoyl-1-acylglycerol-3-phosphate O-acyltransferase, EC 2.3.1.51
   1-tetradecanoyl-sn-glycerol 3-phosphate + Tetradecanoyl-CoA (n-C14:0CoA) => CoA + 1,2-ditetradecanoyl-sn-glycerol 3-phosphate  (cytosol)
   Genes: SWI_RS04545
   MetaNetX MNXR94333

16. CDP-diacylglycerol synthetase (n-C14:0), EC 2.7.7.41
   CTP + H+ + 1,2-ditetradecanoyl-sn-glycerol 3-phosphate => CDP-1,2-ditetradecanoylglycerol + Diphosphate  (cytosol)
   Genes: SWI_RS15865
   MetaNetX MNXR82152

17. Phosphatidylglycerol synthase (n-C14:0), EC 2.7.8.5
   CDP-1,2-ditetradecanoylglycerol + Glycerol 3-phosphate => CMP + H+ + Phosphatidylglycerophosphate (ditetradecanoyl, n-C14:0)  (cytosol)
   Genes: SWI_RS15975
   MetaNetX MNXR69693

18. stearoyl-1-acylglycerol-3-phosphate O-acyltransferase, EC 2.3.1.51
   1-octadecanoyl-sn-glycerol 3-phosphate + Stearoyl-CoA (n-C18:0CoA) => CoA + 1,2-dioctadecanoyl-sn-glycerol 3-phosphate  (cytosol)
   Genes: SWI_RS04545
   MetaNetX MNXR94334

19. CDP-diacylglycerol synthetase (n-C18:0), EC 2.7.7.41
   CTP + H+ + 1,2-dioctadecanoyl-sn-glycerol 3-phosphate => CDP-1,2-dioctadecanoylglycerol + Diphosphate  (cytosol)
   Genes: SWI_RS15865
   MetaNetX MNXR82154

20. Phosphatidylglycerol synthase (n-C18:0), EC 2.7.8.5
   CDP-1,2-dioctadecanoylglycerol + Glycerol 3-phosphate => CMP + H+ + Phosphatidylglycerophosphate (dioctadecanoyl, n-C18:0)  (cytosol)
   Genes: SWI_RS15975
   MetaNetX MNXR69698

21. phosphatidylglycerol phosphate phosphatase (n-C18:0), EC 3.1.3.27
   H2O + Phosphatidylglycerophosphate (dioctadecanoyl, n-C18:0) => Phosphatidylglycerol (dioctadecanoyl, n-C18:0) + phosphate  (cytosol)
   MetaNetX MNXR69686

22. stearoyl-cardiolipin synthase, EC 2.7.8.-
   2 Phosphatidylglycerol (dioctadecanoyl, n-C18:0) <=> cardiolipin (tetraoctadecanoyl, n-C18:0) + Glycerol  (cytosol)
   Genes: SWI_RS06410 or SWI_RS16155
   MetaNetX MNXR80555

23. myristoyl-cardiolipin synthase, EC 2.7.8.-
   2 Phosphatidylglycerol (ditetradecanoyl, n-C14:0) <=> cardiolipin (tetratetradecanoyl, n-C14:0) + Glycerol  (cytosol)
   Genes: SWI_RS06410 or SWI_RS16155
   MetaNetX MNXR94338

24. palmitoyl-cardiolipin synthase, EC 2.7.8.-
   2 Phosphatidylglycerol (dihexadecanoyl, n-C16:0) <=> cardiolipin (tetrahexadecanoyl, n-C16:0) + Glycerol  (cytosol)
   Genes: SWI_RS06410 or SWI_RS16155
   MetaNetX MNXR80553

25. anteisopentadecanoyl-cardiolipin synthase, EC 2.7.8.-
   2 Phosphatidylglycerol (12-methyl-tetradecanoyl, anteiso-C15) <=> cardiolipin (12-methyl-tetradecanoyl, anteiso-C15) + Glycerol  (cytosol)
   Genes: SWI_RS16155 or SWI_RS06410
   MetaNetX MNXR80560

26. anteisoheptadecanoyl-cardiolipin synthase, EC 2.7.8.-
   2 Phosphatidylglycerol (14-methyl-hexadecanoyl, anteiso-C17) <=> cardiolipin (14-methyl-hexadecanoyl, anteiso-C17) + Glycerol  (cytosol)
   Genes: SWI_RS16155 or SWI_RS06410
   MetaNetX MNXR80557

27. isotetradecanoyl-cardiolipin synthase, EC 2.7.8.-
   2 Phosphatidylglycerol (12-methyltridecanoyl, iso-C14) <=> cardiolipin (12-methyl-tridecanoyl, iso-C14) + Glycerol  (cytosol)
   Genes: SWI_RS06410 or SWI_RS16155
   MetaNetX MNXR80558

28. isopentadecanoyl-cardiolipin synthase, EC 2.7.8.-
   2 Phosphatidylglycerol (13-methyltetradecanoyl, iso-C15) <=> cardiolipin (13-methyl-tetradecanoyl, iso-C15) + Glycerol  (cytosol)
   Genes: SWI_RS06410 or SWI_RS16155
   MetaNetX MNXR80559

29. isohexadecanoyl-cardiolipin synthase, EC 2.7.8.-
   2 Phosphatidylglycerol (14-methylpentadecanoyl, iso-C16) <=> cardiolipin (14-methyl-pentadecanoyl, iso-C16) + Glycerol  (cytosol)
   Genes: SWI_RS16155 or SWI_RS06410
   MetaNetX MNXR80561

30. isoheptadecanoyl-cardiolipin synthase, EC 2.7.8.-
   2 Phosphatidylglycerol (15-methyl-hexadecanoyl, iso-C17) <=> cardiolipin (15-methyl-hexadecanoyl, iso-C17) + Glycerol  (cytosol)
   Genes: SWI_RS16155 or SWI_RS06410
   MetaNetX MNXR80556

31. Glycerol Kinase, EC 2.7.1.30
   ATP + Glycerol => ADP + Glycerol 3-phosphate + H+  (cytosol)
   Genes: SWI_RS16055
   Rhea 21647; KEGG R00847; MetaNetX MNXR100348

32. glycerol-3-phosphate acyltransferase (C12:0), EC 2.3.1.15
   Dodecanoyl-ACP (n-C12:0ACP) + Glycerol 3-phosphate => 1-acyl-sn-glycerol 3-phosphate(2-) + acyl carrier protein  (cytosol)
   Genes: SWI_RS15530 and SWI_RS16325
   MetaNetX MNXR55513

33. 1-tetradecanoyl-sn-glycerol 3-phosphate O-acyltransferase (n-C12:0), EC 2.3.1.51
   1-acyl-sn-glycerol 3-phosphate(2-) + Dodecanoyl-ACP (n-C12:0ACP) => acyl carrier protein + 1,2-didodecanoyl-sn-glycerol 3-phosphate  (cytosol)
   Genes: SWI_RS04545
   MetaNetX MNXR68311

34. CDP-diacylglycerol synthetase (n-C12:0), EC 2.7.7.41
   CTP + H+ + 1,2-didodecanoyl-sn-glycerol 3-phosphate => CDP-1,2-didodecanoylglycerol + Diphosphate  (cytosol)
   Genes: SWI_RS15865
   MetaNetX MNXR68647

35. Phosphatidylglycerol synthase (n-C12:0), EC 2.7.8.5
   CDP-1,2-didodecanoylglycerol + Glycerol 3-phosphate => CMP + H+ + Phosphatidylglycerophosphate (didodecanoyl, n-C12:0)  (cytosol)
   Genes: SWI_RS15975
   MetaNetX MNXR69692

36. Lysophospholipase L1 (2-acylglycerophosphotidate, n-C12:0), EC 3.1.1.5
   1-acyl-sn-glycerol 3-phosphate(2-) + H2O => laurate + Glycerol 3-phosphate + H+  (cytosol)
   Genes: SWI_RS16065 or SWI_RS04725
   MetaNetX MNXR3269

37. glycerol-3-phosphate acyltransferase (C14:0), EC 2.3.1.15
   Glycerol 3-phosphate + Myristoyl-ACP (n-C14:0ACP) => 1-tetradecanoyl-sn-glycerol 3-phosphate + acyl carrier protein  (cytosol)
   Genes: SWI_RS15530 and SWI_RS16325
   MetaNetX MNXR69065

38. 1-tetradecanoyl-sn-glycerol 3-phosphate O-acyltransferase (n-C14:0), EC 2.3.1.51
   1-tetradecanoyl-sn-glycerol 3-phosphate + Myristoyl-ACP (n-C14:0ACP) => acyl carrier protein + 1,2-ditetradecanoyl-sn-glycerol 3-phosphate  (cytosol)
   Genes: SWI_RS04545
   MetaNetX MNXR81582

39. Lysophospholipase L1 (2-acylglycerophosphotidate, n-C14:0), EC 3.1.1.5
   1-tetradecanoyl-sn-glycerol 3-phosphate + H2O => Glycerol 3-phosphate + H+ + tetradecanoate (n-C14:0)  (cytosol)
   Genes: SWI_RS16065 or SWI_RS04725
   MetaNetX MNXR3270

40. glycerol-3-phosphate acyltransferase (C14:1), EC 2.3.1.15
   Glycerol 3-phosphate + cis-tetradec-7-enoyl-[acyl-carrier protein] (n-C14:1) => 1-tetradec-7-enoyl-sn-glycerol 3-phosphate + acyl carrier protein  (cytosol)
   Genes: SWI_RS16325 and SWI_RS15530
   MetaNetX MNXR69066

41. 1-tetradec-7-enoyl-sn-glycerol 3-phosphate O-acyltransferase (n-C14:1), EC 2.3.1.51
   1-tetradec-7-enoyl-sn-glycerol 3-phosphate + cis-tetradec-7-enoyl-[acyl-carrier protein] (n-C14:1) => acyl carrier protein + 1,2-ditetradec-7-enoyl-sn-glycerol 3-phosphate  (cytosol)
   Genes: SWI_RS04545
   MetaNetX MNXR68313

42. CDP-diacylglycerol synthetase (n-C14:1), EC 2.7.7.41
   CTP + H+ + 1,2-ditetradec-7-enoyl-sn-glycerol 3-phosphate => CDP-1,2-ditetradec-7-enoylglycerol + Diphosphate  (cytosol)
   Genes: SWI_RS15865
   MetaNetX MNXR68649

43. Phosphatidylglycerol synthase (n-C14:1), EC 2.7.8.5
   CDP-1,2-ditetradec-7-enoylglycerol + Glycerol 3-phosphate => CMP + H+ + Phosphatidylglycerophosphate (ditetradec-7-enoyl, n-C14:1)  (cytosol)
   Genes: SWI_RS15975
   MetaNetX MNXR69694

44. Lysophospholipase L1 (2-acylglycerophosphotidate, n-C14:1), EC 3.1.1.5
   1-tetradec-7-enoyl-sn-glycerol 3-phosphate + H2O => Glycerol 3-phosphate + H+ + tetradecenoate (n-C14:1)  (cytosol)
   Genes: SWI_RS16065 or SWI_RS04725
   MetaNetX MNXR69333

45. glycerol-3-phosphate acyltransferase (C16:0), EC 2.3.1.15
   Glycerol 3-phosphate + Palmitoyl-ACP (n-C16:0ACP) => 1-hexadecanoyl-sn-glycerol 3-phosphate + acyl carrier protein  (cytosol)
   Genes: SWI_RS16325 and SWI_RS15530
   MetaNetX MNXR69067

46. palmitoyl-1-acylglycerol-3-phosphate O-acyltransferase, EC 2.3.1.51
   1-hexadecanoyl-sn-glycerol 3-phosphate + Palmitoyl-CoA (n-C16:0CoA) => CoA + 1,2-dihexadecanoyl-sn-glycerol 3-phosphate  (cytosol)
   Genes: SWI_RS04545
   MetaNetX MNXR94332

47. CDP-diacylglycerol synthetase (n-C16:0), EC 2.7.7.41
   CTP + H+ + 1,2-dihexadecanoyl-sn-glycerol 3-phosphate => CDP-1,2-dihexadecanoylglycerol + Diphosphate  (cytosol)
   Genes: SWI_RS15865
   MetaNetX MNXR82153

48. Phosphatidylglycerol synthase (n-C16:0), EC 2.7.8.5
   CDP-1,2-dihexadecanoylglycerol + Glycerol 3-phosphate => CMP + H+ + Phosphatidylglycerophosphate (dihexadecanoyl, n-C16:0)  (cytosol)
   Genes: SWI_RS15975
   MetaNetX MNXR69695

49. 1-hexadecanoyl-sn-glycerol 3-phosphate O-acyltransferase (n-C16:0), EC 2.3.1.51
   1-hexadecanoyl-sn-glycerol 3-phosphate + Palmitoyl-ACP (n-C16:0ACP) => acyl carrier protein + 1,2-dihexadecanoyl-sn-glycerol 3-phosphate  (cytosol)
   Genes: SWI_RS04545
   MetaNetX MNXR81583

50. Lysophospholipase L1 (2-acylglycerophosphotidate, n-C16:0), EC 3.1.1.5
   1-hexadecanoyl-sn-glycerol 3-phosphate + H2O => Glycerol 3-phosphate + H+ + Hexadecanoate (n-C16:0)  (cytosol)
   Genes: SWI_RS16065 or SWI_RS04725
   MetaNetX MNXR69334

51. glycerol-3-phosphate acyltransferase (C16:1), EC 2.3.1.15
   Glycerol 3-phosphate + cis-hexadec-9-enoyl-[acyl-carrier protein] (n-C16:1) => 1-hexadec-9-enoyl-sn-glycerol 3-phosphate + acyl carrier protein  (cytosol)
   Genes: SWI_RS16325 and SWI_RS15530
   MetaNetX MNXR82925

52. 1-hexadec-7-enoyl-sn-glycerol 3-phosphate O-acyltransferase (n-C16:1), EC 2.3.1.51
   1-hexadec-9-enoyl-sn-glycerol 3-phosphate + cis-hexadec-9-enoyl-[acyl-carrier protein] (n-C16:1) => acyl carrier protein + 1,2-dihexadec-9-enoyl-sn-glycerol 3-phosphate  (cytosol)
   Genes: SWI_RS04545
   MetaNetX MNXR81585

53. CDP-diacylglycerol synthetase (n-C16:1), EC 2.7.7.41
   CTP + H+ + 1,2-dihexadec-9-enoyl-sn-glycerol 3-phosphate => CDP-1,2-dihexadec-9-enoylglycerol + Diphosphate  (cytosol)
   Genes: SWI_RS15865
   MetaNetX MNXR68652

54. Phosphatidylglycerol synthase (n-C16:1), EC 2.7.8.5
   CDP-1,2-dihexadec-9-enoylglycerol + Glycerol 3-phosphate => CMP + H+ + Phosphatidylglycerophosphate (dihexadec-9-enoyl, n-C16:1)  (cytosol)
   Genes: SWI_RS15975
   MetaNetX MNXR69697

55. Lysophospholipase L1 (2-acylglycerophosphotidate, n-C16:1), EC 3.1.1.5
   1-hexadec-9-enoyl-sn-glycerol 3-phosphate + H2O => Glycerol 3-phosphate + H+ + Hexadecenoate (n-C16:1)  (cytosol)
   Genes: SWI_RS16065 or SWI_RS04725
   MetaNetX MNXR80380

56. glycerol-3-phosphate acyltransferase (C18:0), EC 2.3.1.15
   Glycerol 3-phosphate + Octadecanoyl-ACP (n-C18:0ACP) => 1-octadecanoyl-sn-glycerol 3-phosphate + acyl carrier protein  (cytosol)
   Genes: SWI_RS16325 and SWI_RS15530
   MetaNetX MNXR82926

57. 1-octadecanoyl-sn-glycerol 3-phosphate O-acyltransferase (n-C18:0), EC 2.3.1.51
   1-octadecanoyl-sn-glycerol 3-phosphate + Octadecanoyl-ACP (n-C18:0ACP) => acyl carrier protein + 1,2-dioctadecanoyl-sn-glycerol 3-phosphate  (cytosol)
   Genes: SWI_RS04545
   MetaNetX MNXR81586

58. Lysophospholipase L1 (2-acylglycerophosphotidate, n-C18:0), EC 3.1.1.5
   1-octadecanoyl-sn-glycerol 3-phosphate + H2O => Glycerol 3-phosphate + H+ + octadecanoate (n-C18:0)  (cytosol)
   Genes: SWI_RS04725 or SWI_RS16065
   MetaNetX MNXR69336

59. glycerol-3-phosphate acyltransferase (C18:1), EC 2.3.1.15
   Glycerol 3-phosphate + cis-octadec-11-enoyl-[acyl-carrier protein] (n-C18:1) => 1-octadec-11-enoyl-sn-glycerol 3-phosphate + acyl carrier protein  (cytosol)
   Genes: SWI_RS15530 and SWI_RS16325
   MetaNetX MNXR82928

60. 1-octadec-7-enoyl-sn-glycerol 3-phosphate O-acyltransferase (n-C18:1), EC 2.3.1.51
   1-octadec-11-enoyl-sn-glycerol 3-phosphate + cis-octadec-11-enoyl-[acyl-carrier protein] (n-C18:1) => acyl carrier protein + 1,2-dioctadec-11-enoyl-sn-glycerol 3-phosphate  (cytosol)
   Genes: SWI_RS04545
   MetaNetX MNXR81588

61. CDP-diacylglycerol synthetase (n-C18:1), EC 2.7.7.41
   CTP + H+ + 1,2-dioctadec-11-enoyl-sn-glycerol 3-phosphate => CDP-1,2-dioctadec-11-enoylglycerol + Diphosphate  (cytosol)
   Genes: SWI_RS15865
   MetaNetX MNXR68654

62. Phosphatidylglycerol synthase (n-C18:1), EC 2.7.8.5
   CDP-1,2-dioctadec-11-enoylglycerol + Glycerol 3-phosphate => CMP + H+ + Phosphatidylglycerophosphate (dioctadec-11-enoyl, n-C18:1)  (cytosol)
   Genes: SWI_RS15975
   MetaNetX MNXR69699

63. Lysophospholipase L1 (2-acylglycerophosphotidate, n-C18:1), EC 3.1.1.5
   1-octadec-11-enoyl-sn-glycerol 3-phosphate + H2O => Glycerol 3-phosphate + H+ + octadecenoate (n-C18:1)  (cytosol)
   Genes: SWI_RS04725 or SWI_RS16065
   MetaNetX MNXR69337

64. anteisopentadecanoyl-glycerol-3-phosphate O-acyltransferase, EC 2.3.1.15
   fa4coa,Anteiso-C15:0 CoA Anteisopentadecanoyl-CoA + Glycerol 3-phosphate + H+ => 1-anteisopentadecanoyl-sn-glycerol 3-phosphate (12-methyl-tetradecanoyl, anteiso-C15) + CoA  (cytosol)
   Genes: SWI_RS16325 and SWI_RS15530
   MetaNetX MNXR28666

65. anteisopentadecanoyl-1-acylglycerol-3-phosphate O-acyltransferase, EC 2.3.1.51
   1-anteisopentadecanoyl-sn-glycerol 3-phosphate (12-methyl-tetradecanoyl, anteiso-C15) + fa4coa,Anteiso-C15:0 CoA Anteisopentadecanoyl-CoA => CoA + H+ + 1,2-dianteisopentadecanoyl-sn-glycerol 3-phosphate (12-methyl-tetradecanoyl, anteiso-C15)  (cytosol)
   Genes: SWI_RS04545
   MetaNetX MNXR28675

66. anteisopentadecanoyl-phosphatidate cytidylyltransferase, EC 2.7.7.41
   CTP + H+ + 1,2-dianteisopentadecanoyl-sn-glycerol 3-phosphate (12-methyl-tetradecanoyl, anteiso-C15) => CDP-1,2-dianteisopentadecanoylglycerol (12-methyl-tetradecanoyl, anteiso-C15) + Diphosphate  (cytosol)
   Genes: SWI_RS15865
   MetaNetX MNXR80505

67. anteisopentadecanoyl-CDPdiacylglycerolsn-glycerol-3-phosphate 3-phosphatidyltransferase, EC 2.7.8.5
   CDP-1,2-dianteisopentadecanoylglycerol (12-methyl-tetradecanoyl, anteiso-C15) + Glycerol 3-phosphate => CMP + H+ + Phosphatidylglycerophosphate (12-methyl-tetradecanoyl, anteiso-C15)  (cytosol)
   Genes: SWI_RS15975
   MetaNetX MNXR28720

68. anteisoheptadecanoyl-glycerol-3-phosphate O-acyltransferase, EC 2.3.1.15
   fa12coa,Anteiso-C17:0 CoA Anteisoheptadecanoyl-CoA + Glycerol 3-phosphate => 1-anteisoheptadecanoyl-sn-glycerol 3-phosphate (14-methyl-hexadecanoyl, anteiso-C17) + CoA  (cytosol)
   Genes: SWI_RS15530 and SWI_RS16325
   MetaNetX MNXR28663

69. anteisoheptadecanoyl-1-acylglycerol-3-phosphate O-acyltransferase, EC 2.3.1.51
   1-anteisoheptadecanoyl-sn-glycerol 3-phosphate (14-methyl-hexadecanoyl, anteiso-C17) + fa12coa,Anteiso-C17:0 CoA Anteisoheptadecanoyl-CoA => CoA + 1,2-dianteisoheptadecanoyl-sn-glycerol 3-phosphate (14-methyl-hexadecanoyl, anteiso-C17)  (cytosol)
   Genes: SWI_RS04545
   MetaNetX MNXR28671

70. anteisoheptadecanoyl-phosphatidate cytidylyltransferase, EC 2.7.7.41
   CTP + H+ + 1,2-dianteisoheptadecanoyl-sn-glycerol 3-phosphate (14-methyl-hexadecanoyl, anteiso-C17) => CDP-1,2-dianteisoheptadecanoylglycerol (14-methyl-hexadecanoyl, anteiso-C17) + Diphosphate  (cytosol)
   Genes: SWI_RS15865
   MetaNetX MNXR80502

71. anteisoheptadecanoyl-CDPdiacylglycerolsn-glycerol-3-phosphate 3-phosphatidyltransferase, EC 2.7.8.5
   CDP-1,2-dianteisoheptadecanoylglycerol (14-methyl-hexadecanoyl, anteiso-C17) + Glycerol 3-phosphate => CMP + H+ + Phosphatidylglycerophosphate (14-methyl-hexadecanoyl, anteiso-C17)  (cytosol)
   Genes: SWI_RS15975
   MetaNetX MNXR28717

72. anteisoheptadecanoyl-Phosphatidylglycerophosphate phosphohydrolase, EC 3.1.3.27
   H2O + Phosphatidylglycerophosphate (14-methyl-hexadecanoyl, anteiso-C17) => Phosphatidylglycerol (14-methyl-hexadecanoyl, anteiso-C17) + phosphate  (cytosol)
   MetaNetX MNXR28723

73. anteisoheptadecanoyl-CDPdiacylglycerol-serine O-phosphatidyltransferase, EC 2.7.8.8
   CDP-1,2-dianteisoheptadecanoylglycerol (14-methyl-hexadecanoyl, anteiso-C17) + L-serine => CMP + H+ + Phosphatidylserine (14-methyl-hexadecanoyl, anteiso-C17)  (cytosol)
   MetaNetX MNXR28684

74. anteisoheptadecanoyl-phosphatidylserine decarboxylase, EC 4.1.1.65
   H+ + Phosphatidylserine (14-methyl-hexadecanoyl, anteiso-C17) => CO2 + Phosphatidylethanolamine (14-methyl-hexadecanoyl, anteiso-C17)  (cytosol)
   MetaNetX MNXR28690

75. isotetradecanoyl-glycerol-3-phosphate O-acyltransferase, EC 2.3.1.15
   Glycerol 3-phosphate + H+ + fa1coa,Iso-C14:0 CoA Isotetradecanoyl-CoA => 1-isotetradecanoyl-sn-glycerol 3-phosphate (12-methyl-tridecanoyl, iso-C14) + CoA  (cytosol)
   Genes: SWI_RS15530 and SWI_RS16325
   MetaNetX MNXR28664

76. isotetradecanoyl-1-acylglycerol-3-phosphate O-acyltransferase, EC 2.3.1.51
   1-isotetradecanoyl-sn-glycerol 3-phosphate (12-methyl-tridecanoyl, iso-C14) + fa1coa,Iso-C14:0 CoA Isotetradecanoyl-CoA => CoA + H+ + 1,2-diisotetradecanoyl-sn-glycerol 3-phosphate (12-methyl-tridecanoyl, iso-C14)  (cytosol)
   Genes: SWI_RS04545
   MetaNetX MNXR28673

77. isotetradecanoyl-phosphatidate cytidylyltransferase, EC 2.7.7.41
   CTP + H+ + 1,2-diisotetradecanoyl-sn-glycerol 3-phosphate (12-methyl-tridecanoyl, iso-C14) => CDP-1,2-diisotetradecanoylglycerol (12-methyl-tridecanoyl, iso-C14) + Diphosphate  (cytosol)
   Genes: SWI_RS15865
   MetaNetX MNXR80503

78. isotetradecanoyl-CDPdiacylglycerolsn-glycerol-3-phosphate 3-phosphatidyltransferase, EC 2.7.8.5
   CDP-1,2-diisotetradecanoylglycerol (12-methyl-tridecanoyl, iso-C14) + Glycerol 3-phosphate => CMP + H+ + Phosphatidylglycerophosphate (12-methyltridecanoyl, iso-C14)  (cytosol)
   Genes: SWI_RS15975
   MetaNetX MNXR28718

79. isopentadecanoyl-glycerol-3-phosphate O-acyltransferase, EC 2.3.1.15
   Glycerol 3-phosphate + H+ + fa3coa,Iso-C15:0 CoA Isopentadecanoyl-CoA => 1-isopentadecanoyl-sn-glycerol 3-phosphate (13-methyl-tetradecanoyl, iso-C15) + CoA  (cytosol)
   Genes: SWI_RS15530 and SWI_RS16325
   MetaNetX MNXR28665